Cysteine and methionine metabolism in Gardnerella vaginalis
Subsystem of 2702.461 (emmamglass/bacterialvaginosis_interactions), a genome-scale metabolic model of Gardnerella vaginalis. It holds 21 reactions and 25 genes.
The model file names no subsystems; reactions are grouped by the subsystem or pathway that their identifiers have in BiGG, VMH, KEGG or MetaCyc, so a group may be only a fragment of its pathway.
The model names genes by KEGG entries, such as gva:HMPREF0424_0141. These are probably homologs, not this organism's own genes.

1. Homoserine O-Succinyltransferase (rxn33981_c), EC 2.3.1.46
   Succinyl-CoA + L-Homoserine -> O-Succinyl-L-homoserine + CoA  (cytosol)
   Genes: gva:HMPREF0424_0141

2. Acetyl-CoA:L-homoserine O-acetyltransferase (rxn01303_c), EC 2.3.1.31
   Acetyl-CoA + L-Homoserine -> O-Acetyl-L-homoserine + CoA  (cytosol)
   Genes: gva:HMPREF0424_0141

3. O-Acetyl-L-Homoserine:Hydrogen Sulfide S-(3-Amino-3-Carboxypropyl)Transferase (rxn35281_c), EC 2.5.1.49, 4.2.99.10
   H2S + O-Acetyl-L-homoserine -> Acetate + Homocysteine  (cytosol)
   Genes: gva:HMPREF0424_0640

4. 5-Methyltetrahydropteroyltriglutamate---Homocysteine S-Methyltransferase (rxn35284_c), EC 2.1.1.14
   Homocysteine + 5-Methyltetrahydropteroyltri-L-glutamate -> L-Methionine + Tetrahydropteroyltri-L-glutamate  (cytosol)
   Genes: gva:HMPREF0424_0934

5. 5-Methyltetrahydrofolate:L-homocysteine S-methyltransferase (rxn35345_c), EC 2.1.1.13
   5-Methyltetrahydrofolate + Homocysteine <-> Tetrahydrofolate + L-Methionine  (cytosol)
   Genes: daa:AKL17_2636

6. Methionine Adenosyltransferase (rxn28979_c), EC 2.5.1.6
   H2O + ATP + L-Methionine -> Phosphate + PPi + S-Adenosyl-L-methionine + H+  (cytosol)
   Genes: ccb:Clocel_3988 or gva:HMPREF0424_0913

7. DNA (cytosine-5-)-methyltransferase (rxn35283_c), EC 2.1.1.37
   S-Adenosyl-L-methionine + DNA cytosine <-> S-Adenosyl-homocysteine + DNA 5-methylcytosine + H+  (cytosol)
   Genes: esg:EsVE80_06960 or blau:DQQ01_14690 or mani:DP067_03585 or ank:AnaeK_3948 or rto:RTO_14860 or esg:EsVE80_06930 or gva:HMPREF0424_0535 or ere:EUBREC_0628

8. S-Adenosyl-L-homocysteine homocysteinylribohydrolase (rxn00143_c), EC 3.2.2.9
   H2O + S-Adenosyl-homocysteine <-> S-Ribosylhomocysteine + Adenine  (cytosol)
   Genes: gva:HMPREF0424_0220

9. 5'-methylthioadenosine nucleosidase (rxn30734_c), EC 3.2.2.16, 3.2.2.9
   H2O + 5-Methylthioadenosine <-> 5-Methylthio-D-ribose + Adenine  (cytosol)
   Genes: gva:HMPREF0424_0220

10. S-(5-deoxy-D-ribos-5-yl)-L-homocysteine homocysteine-lyase[(4S)-4,5-dihydroxypentan-2,3-dione-forming] (rxn14169_c), EC 4.4.1.21
   S-Ribosylhomocysteine -> N-(3-Oxododecanoyl)homoserine lactone + Homocysteine  (cytosol)
   Genes: gva:HMPREF0424_1054

11. L-Serine hydro-lyase (deaminating) (rxn00426_c), EC 4.3.1.17
   L-Serine <-> Dehydroalanine + H2O  (cytosol)
   Genes: gva:HMPREF0424_0569

12. 3-Mercaptolactate:NAD+ oxidoreductase (rxn02228_c), EC 1.1.1.27
   3-Mercaptolactate + NAD <-> Mercaptopyruvate + NADH + H+  (cytosol)
   Genes: gva:HMPREF0424_0663

13. CGT (rxn34671_c), EC 2.6.1.1, 2.6.1.3
   L-Glutamate + Mercaptopyruvate <-> 2-Oxoglutarate + L-Cysteine  (cytosol)
   Genes: gva:HMPREF0424_1220

14. L-Cysteate:2-oxoglutarate aminotransferase (rxn33740_c), EC 2.6.1.1
   L-Cysteate + 2-Oxoglutarate <-> L-Glutamate + 3-Sulfopyruvate  (cytosol)
   Genes: gva:HMPREF0424_1220

15. 3-Sulfino-L-Alanine:2-Oxoglutarate Aminotransferase (rxn33295_c), EC 2.6.1.1
   3-Sulfinoalanine + 2-Oxoglutarate <-> 3-Sulfinopyruvate + L-Glutamate  (cytosol)
   Genes: gva:HMPREF0424_1220

16. (R)-2-hydroxyacid:NAD+ oxidoreductase (rxn04934_c), EC 1.1.1.272, 1.1.1.337
   (2R)-3-Sulfolactate + NAD <-> 3-Sulfopyruvate + NADH + H+  (cytosol)
   Genes: gva:HMPREF0424_0584

17. L-Cysteine:Nad+ Oxidoreductase (rxn00644_c), EC 1.8.1.6
   NAD + 2 L-Cysteine <-> NADH + H+ + L-Cystine  (cytosol)

18. Serine Acetyltransferase (rxn27109_c), EC 2.3.1.30
   Acetyl-CoA + L-Serine <-> CoA + O-Acetyl-L-serine  (cytosol)
   Genes: gvh:HMPREF9231_0552 or mpl:Mpal_1220

19. Cysteine Synthase (rxn32343_c), EC 2.5.1.47, 2.5.1.65
   H2S + O-Acetyl-L-serine -> Acetate + L-Cysteine  (cytosol)
   Genes: gva:HMPREF0424_0549 or pfla:Pflav_073950

20. Putrescine Aminopropyltransferase (rxn28988_c), EC 2.5.1.16
   Putrescine + S-Adenosylmethioninamine <-> 5-Methylthioadenosine + Spermidine + H+  (cytosol)
   Genes: dat:HRM2_06250

21. S-Adenosylmethioninamine:Spermidine 3-Aminopropyltransferase (rxn34576_c), EC 2.5.1.16, 2.5.1.22
   Spermine + H+ + 5-Methylthioadenosine <-> Spermidine + S-Adenosylmethioninamine  (cytosol)
   Genes: dat:HRM2_06250

Genes: gva:HMPREF0424_0549, pfla:Pflav_073950, dat:HRM2_06250, gva:HMPREF0424_0934, esg:EsVE80_06960, blau:DQQ01_14690, mani:DP067_03585, ank:AnaeK_3948, rto:RTO_14860, esg:EsVE80_06930, gva:HMPREF0424_0535, ere:EUBREC_0628, gva:HMPREF0424_0141, daa:AKL17_2636, gva:HMPREF0424_0569, ccb:Clocel_3988, gva:HMPREF0424_0913, gva:HMPREF0424_0663, gva:HMPREF0424_0584, gva:HMPREF0424_0220, gva:HMPREF0424_0640, gvh:HMPREF9231_0552, mpl:Mpal_1220, gva:HMPREF0424_1054, gva:HMPREF0424_1220